Phosphonate and phosphinate metabolism in an organism or community that the file does not name
Subsystem of 1056_or_mb1_mdr_rdr_dp_mb2_lib_bz_fix (JorgeAEP/JorgeEspejel_MasterThesis), a genome-scale metabolic model of an organism or community that the file does not name. It holds 3 reactions and 2 genes.
The model file names no subsystems; reactions are grouped by the subsystem or pathway that their identifiers have in BiGG, VMH, KEGG or MetaCyc, so a group may be only a fragment of its pathway.

1. 2 aminoethylphosphonate pyruvate transaminase
   Pyruvate + 2-Aminoethylphosphonate <-> L-Alanine + Phosphonoacetaldehyde  (cytosol)
   Genes: LGNGDG_02339

2. Phosphonoaldehyde dehydrogenase   NADH
   NADH + O2 + Phosphonoacetaldehyde <-> H2O + NAD+ + Phosphonoacetate  (cytosol)

3. Phosphonoacetate hydrolase
   H2O + Phosphonoacetate -> Acetate + Phosphate  (cytosol)
   Genes: LGNGDG_00282